A KEGG organism pathway
Organism: Stutzerimonas stutzeri DSM 10701 (Prokaryotes > Bacteria > other Gammaproteobacteria > Stutzerimonas) (part 2 of 3)
Derived from the reference map by orthology, which does not show that the pathway is active here.

[Reaction sequence 14]
Step 4: dTDP-4-dehydro-beta-L-rhamnose <=> dTDP-L-rhamnose. dTDP-L-rhamnose + NADP+ <=> dTDP-4-dehydro-beta-L-rhamnose + NADPH + H+ (R02777, EC 1.1.1.133). Catalysed by dTDP-4-dehydrorhamnose reductase: PSJM300_00550, PSJM300_04180, PSJM300_16770.

[Reaction sequence 15]
Step 1: Chorismate <=> Prephenate (R01715, EC 5.4.99.5). Catalysed by chorismate mutase / prephenate dehydratase: PSJM300_11410.
Step 2: Prephenate <=> Phenylpyruvate. Prephenate <=> Phenylpyruvate + H2O + CO2 (R01373, EC 4.2.1.51). Catalysed by chorismate mutase / prephenate dehydratase: PSJM300_11410.
Step 3: Phenylpyruvate <=> L-Phenylalanine. L-Phenylalanine + 2-Oxoglutarate <=> Phenylpyruvate + L-Glutamate (R00694, EC 2.6.1.1, 2.6.1.57, 2.6.1.9). Catalysed by aspartate aminotransferase: PSJM300_16240; histidinol-phosphate aminotransferase: PSJM300_03890, PSJM300_11405; aromatic-amino-acid transaminase: PSJM300_07900.

[Reaction sequence 16]
Step 1: Dimethylallyl diphosphate + Isopentenyl diphosphate <=> Geranyl diphosphate. Dimethylallyl diphosphate + Isopentenyl diphosphate <=> Diphosphate + Geranyl diphosphate (R01658, EC 2.5.1.1). Catalysed by geranylgeranyl diphosphate synthase, type II: PSJM300_15870.
Step 2: Geranyl diphosphate + Isopentenyl diphosphate <=> trans,trans-Farnesyl diphosphate. Geranyl diphosphate + Isopentenyl diphosphate <=> Diphosphate + trans,trans-Farnesyl diphosphate (R02003, EC 2.5.1.10). Catalysed by geranylgeranyl diphosphate synthase, type II: PSJM300_15870.
Step 3: trans,trans-Farnesyl diphosphate + Isopentenyl diphosphate <=> Geranylgeranyl diphosphate. trans,trans-Farnesyl diphosphate + Isopentenyl diphosphate <=> Diphosphate + Geranylgeranyl diphosphate (R02061, EC 2.5.1.29). Catalysed by geranylgeranyl diphosphate synthase, type II: PSJM300_15870.

[Reaction sequence 17]
Step 1: Chorismate <=> Prephenate. Reaction R01715 (PSJM300_11410), as in step 1 of reaction sequence 15.
Step 2: Prephenate <=> L-Arogenate. Oxaloacetate + L-Arogenate <=> L-Aspartate + Prephenate (R01731, EC 2.6.1.57). Catalysed by aromatic-amino-acid transaminase: PSJM300_07900.
Step 3: L-Arogenate <=> L-Tyrosine. L-Arogenate + NAD+ <=> L-Tyrosine + CO2 + NADH + H+ (R00732, EC 1.3.1.43). Catalysed by cyclohexadieny/prephenate dehydrogenase / 3-phosphoshikimate 1-carboxyvinyltransferase: PSJM300_11400.

[Reaction sequence 18]
Step 1: L-Serine <=> O-Acetyl-L-serine. L-Serine + Acetyl-CoA <=> O-Acetyl-L-serine + CoA (R00586, EC 2.3.1.30). Catalysed by serine O-acetyltransferase: PSJM300_08090, PSJM300_12835, PSJM300_12925.
Step 2: O-Acetyl-L-serine + Hydrogen sulfide <=> L-Cysteine. O-Acetyl-L-serine + Hydrogen sulfide <=> L-Cysteine + Acetate (R00897, EC 2.5.1.47). Catalysed by cysteine synthase: PSJM300_08415.

[Reaction sequence 19 (genes listed for only part of it)]
Step 1: L-Aspartate <=> 4-Phospho-L-aspartate. Reaction R00480 (PSJM300_01230, PSJM300_06275), as in step 1 of reaction sequence 11.
Step 2: 4-Phospho-L-aspartate <=> L-Aspartate 4-semialdehyde. Reaction R02291 (PSJM300_06985), as in step 2 of reaction sequence 11.
Step 3: L-Aspartate 4-semialdehyde <=> (2S,4S)-4-Hydroxy-2,3,4,5-tetrahydrodipicolinate. L-Aspartate 4-semialdehyde + Pyruvate <=> (2S,4S)-4-Hydroxy-2,3,4,5-tetrahydrodipicolinate + H2O (R10147, EC 4.3.3.7). Catalysed by 4-hydroxy-tetrahydrodipicolinate synthase: PSJM300_07395.
Step 4: (2S,4S)-4-Hydroxy-2,3,4,5-tetrahydrodipicolinate <=> 2,3,4,5-Tetrahydrodipicolinate. 2,3,4,5-Tetrahydrodipicolinate + NAD+ + H2O <=> (2S,4S)-4-Hydroxy-2,3,4,5-tetrahydrodipicolinate + NADH + H+ (R04198, EC 1.17.1.8). Catalysed by 4-hydroxy-tetrahydrodipicolinate reductase: PSJM300_15450. Alternatively: 2,3,4,5-Tetrahydrodipicolinate + NADP+ + H2O <=> (2S,4S)-4-Hydroxy-2,3,4,5-tetrahydrodipicolinate + NADPH + H+ (R04199, EC 1.17.1.8). Catalysed by 4-hydroxy-tetrahydrodipicolinate reductase: PSJM300_15450.
Step 5: 2,3,4,5-Tetrahydrodipicolinate <=> LL-2,6-Diaminoheptanedioate. Reaction R07613. No gene is listed for this step.
Step 6: LL-2,6-Diaminoheptanedioate <=> meso-2,6-Diaminoheptanedioate (R02735, EC 5.1.1.7). Catalysed by diaminopimelate epimerase: dapF (PSJM300_02465).
Step 7: meso-2,6-Diaminoheptanedioate <=> L-Lysine. meso-2,6-Diaminoheptanedioate <=> L-Lysine + CO2 (R00451, EC 4.1.1.20). Catalysed by diaminopimelate decarboxylase: PSJM300_02470.

[Reaction sequence 20 (genes listed for only part of it)]
Step 1: Acetyl-CoA + Oxaloacetate <=> Citrate. Citrate + CoA <=> Acetyl-CoA + H2O + Oxaloacetate (R00351, EC 2.3.3.1, 2.3.3.5). Catalysed by citrate synthase: gltA (PSJM300_13445); 2-methylcitrate synthase: PSJM300_11015.
Step 2: Citrate <=> cis-Aconitate. Citrate <=> cis-Aconitate + H2O (R01325, EC 4.2.1.3). Catalysed by aconitate hydratase 2 / 2-methylisocitrate dehydratase: PSJM300_10960; aconitate hydratase A / 2-methylisocitrate dehydratase: PSJM300_11965.
Step 3: cis-Aconitate <=> Isocitrate. Isocitrate <=> cis-Aconitate + H2O (R01900, EC 4.2.1.3). Catalysed by aconitate hydratase 2 / 2-methylisocitrate dehydratase: PSJM300_10960; aconitate hydratase A / 2-methylisocitrate dehydratase: PSJM300_11965.
Step 4: Isocitrate <=> Glyoxylate. Isocitrate <=> Succinate + Glyoxylate (R00479, EC 4.1.3.1). Catalysed by isocitrate/methylisocitrate lyase: PSJM300_11930.
Step 5: Acetyl-CoA + Glyoxylate <=> (S)-Malate. (S)-Malate + CoA <=> Acetyl-CoA + H2O + Glyoxylate (R00472, EC 2.3.3.9). Catalysed by malate synthase: PSJM300_01945, PSJM300_17475.
Step 6: (S)-Malate <=> Oxaloacetate. Reaction R00342. No gene is listed for this step.

[Reaction sequence 21 (genes listed for only part of it)]
Step 1: D-Glucose 1-phosphate <=> ADP-glucose. Reaction R00948. No gene is listed for this step.
Step 2: ADP-glucose <=> Amylose. ADP-glucose + Amylose <=> ADP + Amylose (R02421, EC 2.4.1.21). Catalysed by starch synthase: glgA (PSJM300_09665).
Step 3: Amylose <=> Starch (R02110, EC 2.4.1.18). Catalysed by 1,4-alpha-glucan branching enzyme: PSJM300_09570.
Step 4: Starch <=> Maltodextrin. Starch + n H2O <=> (n+1) Maltodextrin (R11261, EC 3.2.1.68). Catalysed by isoamylase: PSJM300_09640.
Step 5: Maltodextrin <=> 1-alpha-D-[(1->4)-alpha-D-Glucosyl](n-1)-alpha-D-glucopyranoside (R01824, EC 5.4.99.15). Catalysed by (1->4)-alpha-D-glucan 1-alpha-D-glucosylmutase: PSJM300_09650.
Step 6: 1-alpha-D-[(1->4)-alpha-D-Glucosyl](n-1)-alpha-D-glucopyranoside <=> alpha,alpha-Trehalose. 1-alpha-D-[(1->4)-alpha-D-Glucosyl](n-1)-alpha-D-glucopyranoside + H2O <=> alpha,alpha-Trehalose + Maltodextrin (R11256, EC 3.2.1.141). Catalysed by maltooligosyltrehalose trehalohydrolase: PSJM300_09660.

[Reaction sequence 22 (genes listed for only part of it)]
Step 1: Ammonia <=> L-Glutamine. ATP + L-Glutamate + Ammonia <=> ADP + Orthophosphate + L-Glutamine (R00253, EC 6.3.1.2). Catalysed by glutamine synthetase: PSJM300_17780, PSJM300_18625, PSJM300_18635.
Step 2: L-Glutamine <=> Carbamoyl phosphate. 2 ATP + L-Glutamine + HCO3- + H2O <=> 2 ADP + Orthophosphate + L-Glutamate + Carbamoyl phosphate (R00575, EC 6.3.5.5). Catalysed by carbamoyl-phosphate synthase large subunit: carB (PSJM300_15370); carbamoyl-phosphate synthase small subunit: PSJM300_15375.
Step 3: Carbamoyl phosphate <=> L-Citrulline. Carbamoyl phosphate + L-Ornithine <=> Orthophosphate + L-Citrulline (R01398, EC 2.1.3.3). Catalysed by ornithine carbamoyltransferase: PSJM300_11075, PSJM300_13075.
Step 4: L-Citrulline <=> N-(L-Arginino)succinate. ATP + L-Citrulline + L-Aspartate <=> AMP + Diphosphate + N-(L-Arginino)succinate (R01954, EC 6.3.4.5). Catalysed by argininosuccinate synthase: PSJM300_04665.
Step 5: N-(L-Arginino)succinate <=> L-Arginine. N-(L-Arginino)succinate <=> Fumarate + L-Arginine (R01086, EC 4.3.2.1). Catalysed by argininosuccinate lyase: PSJM300_02515, PSJM300_13030, PSJM300_14915.
Step 6: L-Arginine <=> CO2 + Ammonia. Reaction R13308. No gene is listed for this step.

[Further reactions]
3-Oxo-OPC8-CoA <=> OPC6-CoA. OPC6-CoA + Acetyl-CoA <=> CoA + 3-Oxo-OPC8-CoA (R07891, EC 2.3.1.16). Catalysed by acetyl-CoA acyltransferase: PSJM300_06545, fadA (PSJM300_06760).
3-Oxo-OPC6-CoA <=> OPC4-CoA. OPC4-CoA + Acetyl-CoA <=> CoA + 3-Oxo-OPC6-CoA (R07895, EC 2.3.1.16). Catalysed by acetyl-CoA acyltransferase: PSJM300_06545, fadA.
3-Oxo-OPC4-CoA <=> (+)-7-Isojasmonic acid CoA. (+)-7-Isojasmonic acid CoA + Acetyl-CoA <=> CoA + 3-Oxo-OPC4-CoA (R07899, EC 2.3.1.16). Catalysed by acetyl-CoA acyltransferase: PSJM300_06545, fadA.
Acetyl-CoA <=> Acetoacetyl-CoA. 2 Acetyl-CoA <=> CoA + Acetoacetyl-CoA (R00238, EC 2.3.1.16, 2.3.1.9). Catalysed by acetyl-CoA C-acetyltransferase: PSJM300_09940, PSJM300_19085; acetyl-CoA acyltransferase: PSJM300_06545, fadA.
trans-Anhydromevalonate 5-phosphate <=> Isopentenyl phosphate. trans-Anhydromevalonate 5-phosphate <=> Isopentenyl phosphate + CO2 (R12895, EC 4.1.1.126). Catalysed by flavin prenyltransferase: PSJM300_15760.
Chorismate <=> Isochorismate (R01717, EC 5.4.4.2). Catalysed by isochorismate synthase: PSJM300_09875.
1,4-Dihydroxy-2-naphthoyl-CoA <=> 1,4-Dihydroxy-2-naphthoate. 1,4-Dihydroxy-2-naphthoyl-CoA + H2O <=> 1,4-Dihydroxy-2-naphthoate + CoA (R07262, EC 3.1.2.28). Catalysed by 1,4-dihydroxy-2-naphthoyl-CoA hydrolase: PSJM300_11640.
2-Phosphoglycolate <=> Glycolate. 2-Phosphoglycolate + H2O <=> Glycolate + Orthophosphate (R01334, EC 3.1.3.18). Catalysed by phosphoglycolate phosphatase: PSJM300_00375, PSJM300_03360, PSJM300_12705.
Glycolate + Oxygen <=> Glyoxylate + Hydrogen peroxide (R00475, EC 1.1.3.15). Catalysed by glycolate dehydrogenase FAD-linked subunit: PSJM300_17495; glycolate dehydrogenase FAD-binding subunit: glcE (PSJM300_17490); glycolate dehydrogenase iron-sulfur subunit: glcF (PSJM300_17485).
Hydrogen peroxide <=> Oxygen. 2 Hydrogen peroxide <=> Oxygen + 2 H2O (R00009, EC 1.11.1.6). Catalysed by catalase: PSJM300_16790, katE (PSJM300_18570), PSJM300_19100.
Glyoxylate + L-Glutamate <=> 2-Oxoglutarate + Glycine. Glycine + 2-Oxoglutarate <=> Glyoxylate + L-Glutamate (R00372, EC 2.6.1.-). Catalysed by 2-aminoadipate transaminase: PSJM300_11380.
Glycine <=> L-Serine. 5,10-Methylenetetrahydrofolate + Glycine + H2O <=> Tetrahydrofolate + L-Serine (R00945, EC 2.1.2.1). Catalysed by glycine hydroxymethyltransferase: glyA (PSJM300_12225), glyA (PSJM300_16610).
Hydroxypyruvate <=> D-Glycerate. D-Glycerate + NAD+ <=> Hydroxypyruvate + NADH + H+ (R01388, EC 1.1.1.29). Catalysed by glycerate dehydrogenase: PSJM300_15095.
Glycine <=> Ammonia. Glycine + Tetrahydrofolate + NAD+ <=> 5,10-Methylenetetrahydrofolate + Ammonia + CO2 + NADH + H+ (R01221, EC 1.4.1.27). Catalysed by glycine cleavage system P protein (glycine dehydrogenase): PSJM300_18080; dihydrolipoyl dehydrogenase: PSJM300_13480; glycine cleavage system T protein (aminomethyltransferase): gcvT (PSJM300_18090); glycine cleavage system H protein: PSJM300_18085.
1,4-Dihydroxy-2-naphthoate + all-trans-Polyprenyl diphosphate <=> Demethylmenaquinol. all-trans-Polyprenyl diphosphate + 1,4-Dihydroxy-2-naphthoate <=> Demethylmenaquinol + Diphosphate + CO2 (R10757, EC 2.5.1.74). Catalysed by 1,4-dihydroxy-2-naphthoate polyprenyltransferase: PSJM300_05640.
Demethylmenaquinol <=> Menaquinol. Demethylmenaquinol + S-Adenosyl-L-methionine <=> Menaquinol + S-Adenosyl-L-homocysteine (R09736, EC 2.1.1.163). Catalysed by demethylmenaquinone methyltransferase / 2-methoxy-6-polyprenyl-1,4-benzoquinol methylase: ubiE.
D-Fructose 6-phosphate <=> D-Mannose 6-phosphate. D-Mannose 6-phosphate <=> D-Fructose 6-phosphate (R00772, EC 5.3.1.8). Catalysed by mannose-1-phosphate guanylyltransferase / mannose-6-phosphate isomerase: PSJM300_04460.
D-Mannose 6-phosphate <=> D-Mannose 1-phosphate (R01818, EC 5.4.2.8). Catalysed by phosphomannomutase / phosphoglucomutase: PSJM300_02290.
D-Mannose 1-phosphate <=> GDP-mannose. GTP + D-Mannose 1-phosphate <=> Diphosphate + GDP-mannose (R00885, EC 2.7.7.13). Catalysed by mannose-1-phosphate guanylyltransferase / mannose-6-phosphate isomerase: PSJM300_04460.
Glycine <=> 5-Aminolevulinate. Succinyl-CoA + Glycine <=> 5-Aminolevulinate + CoA + CO2 (R00830, EC 2.3.1.37). Catalysed by 5-aminolevulinate synthase: PSJM300_10750.
Anthraniloyl-CoA <=> 2-Methylquinolin-4-ol. Anthraniloyl-CoA + 2 Malonyl-CoA <=> 2-Methylquinolin-4-ol + 3 CO2 + 3 CoA (R12049, EC 2.3.1.-). Catalysed by acyl carrier protein: PSJM300_02840, PSJM300_02845, PSJM300_08845, acpP (PSJM300_12745), PSJM300_13380, PSJM300_17920.
Indoleglycerol phosphate <=> Indole. Indoleglycerol phosphate <=> Indole + D-Glyceraldehyde 3-phosphate (R02340, EC 4.2.1.20). Catalysed by tryptophan synthase alpha chain: trpA; tryptophan synthase beta chain: PSJM300_18990.
L-Methionine <=> S-Adenosyl-L-methionine. Orthophosphate + Diphosphate + S-Adenosyl-L-methionine <=> ATP + L-Methionine + H2O (R00177, EC 2.5.1.6). Catalysed by S-adenosylmethionine synthetase: PSJM300_01795.
Siroheme <=> 12,18-Didecarboxysiroheme. Siroheme <=> 12,18-Didecarboxysiroheme + 2 CO2 (R12000, EC 4.1.1.111). Catalysed by siroheme decarboxylase: PSJM300_03195, PSJM300_03200, PSJM300_03205, PSJM300_03210.
L-Arogenate <=> L-Phenylalanine. L-Arogenate <=> L-Phenylalanine + H2O + CO2 (R00691, EC 4.2.1.51). Catalysed by chorismate mutase / prephenate dehydratase: PSJM300_11410.
L-Glutamate + L-Cysteine => gamma-L-Glutamyl-L-cysteine. ATP + L-Glutamate + L-Cysteine <=> ADP + Orthophosphate + gamma-L-Glutamyl-L-cysteine (R00894, EC 6.3.2.2). Catalysed by glutamate---cysteine ligase: PSJM300_18475.
L-Histidine => Hercynine. L-Histidine + 3 S-Adenosyl-L-methionine + H+ <=> Hercynine + 3 S-Adenosyl-L-homocysteine (R01169, EC 2.1.1.44). Catalysed by L-histidine Nalpha-methyltransferase: PSJM300_05295.
trans,trans-Farnesyl diphosphate <=> di-trans,poly-cis-Undecaprenyl diphosphate. trans,trans-Farnesyl diphosphate + 8 Isopentenyl diphosphate <=> di-trans,poly-cis-Undecaprenyl diphosphate + 8 Diphosphate (R06447, EC 2.5.1.31). Catalysed by undecaprenyl diphosphate synthase: PSJM300_13975.
trans,trans-Farnesyl diphosphate <=> all-trans-Octaprenyl diphosphate. trans,trans-Farnesyl diphosphate + 5 Isopentenyl diphosphate <=> all-trans-Octaprenyl diphosphate + 5 Diphosphate (R09248, EC 2.5.1.90). Catalysed by octaprenyl-diphosphate synthase: PSJM300_16520.
Acyl-carrier protein + Malonyl-CoA <=> Malonyl-[acyl-carrier protein]. Malonyl-CoA + Acyl-carrier protein <=> CoA + Malonyl-[acyl-carrier protein] (R01626, EC 2.3.1.39). Catalysed by [acyl-carrier-protein] S-malonyltransferase: PSJM300_12735.
Acetyl-CoA <=> Malonyl-CoA. ATP + Acetyl-CoA + HCO3- <=> ADP + Orthophosphate + Malonyl-CoA (R00742, EC 6.4.1.2). Catalysed by acetyl-CoA carboxylase, biotin carboxylase subunit: PSJM300_04250; acetyl-CoA carboxylase carboxyl transferase subunit alpha: PSJM300_13915; acetyl-CoA carboxylase carboxyl transferase subunit beta: PSJM300_07005; acetyl-CoA carboxylase biotin carboxyl carrier protein: PSJM300_04255.
Acetaldehyde <=> Acetate. Acetaldehyde + NAD+ + H2O <=> Acetate + NADH + H+ (R00710, EC 1.2.1.3). Catalysed by alcohol / (R,R)-butanediol / aldehyde dehydrogenase: PSJM300_17310.
Acetate <=> Acetyl-CoA. ATP + Acetate + CoA <=> AMP + Diphosphate + Acetyl-CoA (R00235, EC 6.2.1.1). Catalysed by acetyl-CoA synthetase: PSJM300_06680.
Propanoyl-CoA + Acetyl-CoA <=> 2-Methylacetoacetyl-CoA. Propanoyl-CoA + Acetyl-CoA <=> CoA + 2-Methylacetoacetyl-CoA (R00927, EC 2.3.1.16). Catalysed by acetyl-CoA acyltransferase: PSJM300_06545, fadA.
cis-beta-D-Glucosyl-2-hydroxycinnamate <=> cis-2-Hydroxycinnamate. cis-beta-D-Glucosyl-2-hydroxycinnamate + H2O <=> cis-2-Hydroxycinnamate + D-Glucose (R04998, EC 3.2.1.21). Catalysed by beta-glucosidase: PSJM300_13275.
Acetaldehyde <=> Acetate. Acetaldehyde + NADP+ + H2O <=> Acetate + NADPH + H+ (R00711, EC 1.2.1.-). Catalysed by aldehyde dehydrogenase: PSJM300_06715, PSJM300_11120, PSJM300_15770.
Malonyl-CoA <=> Dodecanoyl-[acyl-carrier protein]. Malonyl-CoA + Acetyl-CoA <=> Dodecanoyl-[acyl-carrier protein] (R11671). Catalysed by 3-oxoacyl-[acyl-carrier protein] reductase: fabG (PSJM300_02775), PSJM300_07700, fabG (PSJM300_12740), fabG (PSJM300_14580); enoyl-[acyl-carrier protein] reductase I: PSJM300_10260; [acyl-carrier-protein] S-malonyltransferase: PSJM300_12735.
4-Hydroxybenzoyl-CoA <=> 4-Hydroxybenzoate. 4-Hydroxybenzoyl-CoA + H2O <=> 4-Hydroxybenzoate + CoA (R01301, EC 3.1.2.23). Catalysed by 4-hydroxybenzoyl-CoA thioesterase: PSJM300_07325.
L-Aspartate <=> Oxaloacetate. L-Aspartate + 2-Oxoglutarate <=> Oxaloacetate + L-Glutamate (R00355, EC 2.6.1.1). Catalysed by aspartate aminotransferase: PSJM300_16240.
Oxaloacetate <=> Phosphoenolpyruvate. ATP + Oxaloacetate <=> ADP + Phosphoenolpyruvate + CO2 (R00341, EC 4.1.1.49). Catalysed by phosphoenolpyruvate carboxykinase (ATP): PSJM300_18430.
Pyruvate <=> Phosphoenolpyruvate. ATP + Pyruvate + H2O <=> AMP + Phosphoenolpyruvate + Orthophosphate (R00199, EC 2.7.9.2). Catalysed by pyruvate, water dikinase: PSJM300_10995.
Pyruvate <=> Phosphoenolpyruvate. ATP + Pyruvate <=> ADP + Phosphoenolpyruvate (R00200, EC 2.7.1.40). Catalysed by pyruvate kinase: PSJM300_04375, PSJM300_14450.
Pyruvate <=> Acetyl-CoA. Pyruvate + CoA + NAD+ <=> Acetyl-CoA + CO2 + NADH + H+ (R00209, EC 1.2.1.104). Catalysed by pyruvate dehydrogenase E1 component: aceE (PSJM300_02125); dihydrolipoyl dehydrogenase: PSJM300_13480; pyruvate dehydrogenase E2 component (dihydrolipoyllysine-residue acetyltransferase): aceF (PSJM300_02120).
4-Coumarate <=> 4-Hydroxystyrene. 4-Coumarate <=> 4-Hydroxystyrene + CO2 (R02952, EC 4.1.1.102). Catalysed by flavin prenyltransferase: PSJM300_15760.
L-Tyrosine <=> 3-(4-Hydroxyphenyl)pyruvate. L-Tyrosine + 2-Oxoglutarate <=> 3-(4-Hydroxyphenyl)pyruvate + L-Glutamate (R00734, EC 2.6.1.1, 2.6.1.57, 2.6.1.9). Catalysed by aspartate aminotransferase: PSJM300_16240; histidinol-phosphate aminotransferase: PSJM300_03890, PSJM300_11405; aromatic-amino-acid transaminase: PSJM300_07900.
Dimethylallyl diphosphate <=> tRNA containing 6-isopentenyladenosine. Dimethylallyl diphosphate + tRNA adenine <=> Diphosphate + tRNA containing 6-isopentenyladenosine (R01122, EC 2.5.1.75). Catalysed by tRNA dimethylallyltransferase: miaA (PSJM300_15725).
Dimethylallyl diphosphate <=> 1-Hydroxy-2-methyl-2-butenyl 4-diphosphate. Dimethylallyl diphosphate + 2 Oxidized ferredoxin + H2O <=> 1-Hydroxy-2-methyl-2-butenyl 4-diphosphate + 2 Reduced ferredoxin + 2 H+ (R08210, EC 1.17.7.4). Catalysed by 4-hydroxy-3-methylbut-2-en-1-yl diphosphate reductase: ispH.
Menaquinone <=> Menaquinol. Menaquinone + H+ + NADH <=> Menaquinol + NAD+ (R02964, EC 1.6.5.2). Catalysed by NAD(P)H dehydrogenase (quinone): PSJM300_07240, PSJM300_10380, PSJM300_13265.
Isochorismate <=> (2S,3S)-2,3-Dihydro-2,3-dihydroxybenzoate. Isochorismate + H2O <=> (2S,3S)-2,3-Dihydro-2,3-dihydroxybenzoate + Pyruvate (R03037, EC 3.3.2.1). Catalysed by bifunctional isochorismate lyase / aryl carrier protein: PSJM300_09865.
(2S,3S)-2,3-Dihydro-2,3-dihydroxybenzoate <=> 2,3-Dihydroxybenzoate. (2S,3S)-2,3-Dihydro-2,3-dihydroxybenzoate + NAD+ <=> 2,3-Dihydroxybenzoate + NADH + H+ (R01505, EC 1.3.1.28). Catalysed by 2,3-dihydro-2,3-dihydroxybenzoate dehydrogenase: PSJM300_09855.
2,3-Dihydroxybenzoate <=> Enterochelin. 6 ATP + 3 2,3-Dihydroxybenzoate + 3 L-Serine <=> Enterochelin + 6 AMP + 6 Diphosphate (R07644, EC 6.3.2.14). Catalysed by bifunctional isochorismate lyase / aryl carrier protein: PSJM300_09865; enterobactin synthetase component D / holo-[acyl-carrier protein] synthase: PSJM300_12375; 2,3-dihydroxybenzoate---[aryl-carrier protein] ligase: entE (PSJM300_09870).
Phylloquinol <=> Phylloquinone. Phylloquinone + NADH + H+ <=> Phylloquinol + NAD+ (R03816, EC 1.6.5.2). Catalysed by NAD(P)H dehydrogenase (quinone): PSJM300_07240, PSJM300_10380, PSJM300_13265.
L-Valine <=> 3-Methyl-2-oxobutanoic acid. L-Valine + Pyruvate <=> 3-Methyl-2-oxobutanoic acid + L-Alanine (R01215, EC 2.6.1.66). Catalysed by alanine-synthesizing transaminase: PSJM300_06085.
L-Valine <=> 3-Methyl-2-oxobutanoic acid. L-Valine + H2O + NAD+ <=> 3-Methyl-2-oxobutanoic acid + Ammonia + NADH + H+ (R01434, EC 1.4.1.9). Catalysed by leucine dehydrogenase: PSJM300_16285.
L-Isoleucine <=> (S)-3-Methyl-2-oxopentanoic acid. L-Isoleucine + NAD+ + H2O <=> (S)-3-Methyl-2-oxopentanoic acid + Ammonia + NADH + H+ (R02196, EC 1.4.1.9). Catalysed by leucine dehydrogenase: PSJM300_16285.
2-Oxoglutarate <=> Succinyl-CoA. 2-Oxoglutarate + CoA + NAD+ <=> Succinyl-CoA + CO2 + NADH + H+ (R08549, EC 1.2.1.105). Catalysed by 2-oxoglutarate dehydrogenase E1 component: sucA (PSJM300_13470); dihydrolipoyl dehydrogenase: PSJM300_13480; 2-oxoglutarate dehydrogenase E2 component (dihydrolipoamide succinyltransferase): PSJM300_13475.
L-Glutamate <=> 2-Oxoglutarate. 2 L-Glutamate + NADP+ <=> L-Glutamine + 2-Oxoglutarate + NADPH + H+ (R00114, EC 1.4.1.13). Catalysed by glutamate synthase (NADPH) large chain: gltB (PSJM300_02745); glutamate synthase (NADPH) small chain: gltD (PSJM300_02750).
L-Glutamate <=> L-Glutamyl 5-phosphate. ATP + L-Glutamate <=> ADP + L-Glutamyl 5-phosphate (R00239, EC 2.7.2.11). Catalysed by glutamate 5-kinase: PSJM300_16500.
L-Glutamate <=> N-Acetyl-L-glutamate. Acetyl-CoA + L-Glutamate <=> CoA + N-Acetyl-L-glutamate (R00259, EC 2.3.1.1). Catalysed by glutamate N-acetyltransferase / amino-acid N-acetyltransferase: argJ (PSJM300_14660); amino-acid N-acetyltransferase: PSJM300_18480.
N-Acetyl-L-glutamate <=> N-Acetyl-L-glutamate 5-phosphate. ATP + N-Acetyl-L-glutamate <=> ADP + N-Acetyl-L-glutamate 5-phosphate (R02649, EC 2.7.2.8). Catalysed by acetylglutamate kinase: PSJM300_02285.
L-Glutamate + L-Aspartate 4-semialdehyde <=> 2-Oxoglutarate + L-2,4-Diaminobutanoate (R06977, EC 2.6.1.76). Catalysed by diaminobutyrate-2-oxoglutarate transaminase: PSJM300_01245.
Uroporphyrinogen I <=> Coproporphyrinogen I. Uroporphyrinogen I <=> Coproporphyrinogen I + 4 CO2 (R04972, EC 4.1.1.37). Catalysed by uroporphyrinogen decarboxylase: hemE.
Heme <=> Heme O. Heme + H2O + trans,trans-Farnesyl diphosphate <=> Heme O + Diphosphate (R07411, EC 2.5.1.141). Catalysed by heme o synthase: PSJM300_00470.
Heme O <=> Heme A. Heme O + H2O + 2 Acceptor <=> Heme A + 2 Reduced acceptor (R07412, EC 1.17.99.9). Catalysed by heme a synthase: PSJM300_00465.
Heme <=> Biliverdin-IX-delta. Heme + 3 Reduced acceptor + 3 Oxygen <=> Biliverdin-IX-delta + CO + Fe2+ + 3 Acceptor + 3 H2O (R11816, EC 1.14.99.58). Catalysed by heme oxygenase (biliverdin-IX-beta and delta-forming): PSJM300_14575.
3-Phospho-D-glycerate <=> 3-Phospho-D-glyceroyl phosphate. ATP + 3-Phospho-D-glycerate <=> ADP + 3-Phospho-D-glyceroyl phosphate (R01512, EC 2.7.2.3). Catalysed by phosphoglycerate kinase: pgk (PSJM300_01830).
3-Phospho-D-glycerate <=> 3-Phosphonooxypyruvate. 3-Phospho-D-glycerate + NAD+ <=> 3-Phosphonooxypyruvate + NADH + H+ (R01513, EC 1.1.1.95). Catalysed by D-3-phosphoglycerate dehydrogenase / 2-oxoglutarate reductase: PSJM300_17690.
L-Serine <=> Pyruvate. L-Serine <=> Pyruvate + Ammonia (R00220, EC 4.3.1.17, 4.3.1.19). Catalysed by L-serine dehydratase: PSJM300_16215; threonine dehydratase: PSJM300_17640.
L-Serine <=> O-Phospho-L-serine. O-Phospho-L-serine + H2O <=> L-Serine + Orthophosphate (R00582, EC 3.1.3.3). Catalysed by phosphoserine phosphatase: PSJM300_17315; phosphoserine / homoserine phosphotransferase: thrH.
O-Phospho-L-serine <=> 3-Phosphonooxypyruvate. O-Phospho-L-serine + 2-Oxoglutarate <=> 3-Phosphonooxypyruvate + L-Glutamate (R04173, EC 2.6.1.52). Catalysed by phosphoserine aminotransferase: PSJM300_11170, PSJM300_11415.
L-Homocysteine <=> L-Methionine. 5-Methyltetrahydrofolate + L-Homocysteine <=> Tetrahydrofolate + L-Methionine (R00946, EC 2.1.1.13). Catalysed by 5-methyltetrahydrofolate--homocysteine methyltransferase: metH (PSJM300_08985).
2-(2'-Methylthio)ethylmalic acid <=> 3-(2'-Methylthio)ethylmalic acid (R08620, EC 4.2.1.170). Catalysed by 3-isopropylmalate/(R)-2-methylmalate dehydratase large subunit: PSJM300_06970.
2-Oxo-5-methylthiopentanoic acid <=> Homomethionine. 2-Oxo-5-methylthiopentanoic acid + L-Amino acid <=> Homomethionine + 2-Oxo acid (R08622, EC 2.6.1.-). Catalysed by branched-chain amino acid aminotransferase: PSJM300_02135.
L-Homocysteine <=> L-Methionine. 5-Methyltetrahydropteroyltri-L-glutamate + L-Homocysteine <=> Tetrahydropteroyltri-L-glutamate + L-Methionine (R04405, EC 2.1.1.14). Catalysed by 5-methyltetrahydropteroyltriglutamate--homocysteine methyltransferase: PSJM300_05610.
D-Glycerate <=> 2-Phospho-D-glycerate. D-Glycerate + ATP <=> 2-Phospho-D-glycerate + ADP (R08572, EC 2.7.1.165). Catalysed by glycerate 2-kinase: PSJM300_07690; glycerate 2-kinase: PSJM300_14445.
2-Phospho-D-glycerate <=> Phosphoenolpyruvate. 2-Phospho-D-glycerate <=> Phosphoenolpyruvate + H2O (R00658, EC 4.2.1.11). Catalysed by enolase 1/2/3: eno (PSJM300_13895).
2-Phospho-D-glycerate <=> 3-Phospho-D-glycerate (R01518, EC 5.4.2.12). Catalysed by 2,3-bisphosphoglycerate-independent phosphoglycerate mutase: PSJM300_18180.
Ammonia <=> Carbamoyl phosphate. ATP + Ammonia + HCO3- <=> ADP + Carbamoyl phosphate + H2O (R00150, EC 2.7.2.2). Catalysed by carbamate kinase: PSJM300_11080.
Ammonia <=> L-Glutamine. L-Glutamine + H2O <=> L-Glutamate + Ammonia (R00256, EC 6.3.5.5). Catalysed by carbamoyl-phosphate synthase large subunit: carB; carbamoyl-phosphate synthase small subunit: PSJM300_15375.
L-Proline <=> (S)-1-Pyrroline-5-carboxylate. L-Proline + NAD+ <=> (S)-1-Pyrroline-5-carboxylate + NADH + H+ (R01248, EC 1.5.1.2). Catalysed by pyrroline-5-carboxylate reductase: PSJM300_01590.
L-Proline <=> (S)-1-Pyrroline-5-carboxylate. L-Proline + NADP+ <=> (S)-1-Pyrroline-5-carboxylate + NADPH + H+ (R01251, EC 1.5.1.2). Catalysed by pyrroline-5-carboxylate reductase: PSJM300_01590.
L-Proline <=> (S)-1-Pyrroline-5-carboxylate. L-Proline + Quinone <=> (S)-1-Pyrroline-5-carboxylate + Hydroquinone (R01253, EC 1.5.5.2). Catalysed by RHH-type transcriptional regulator, proline utilization regulon repressor / proline dehydrogenase / delta 1-pyrroline-5-carboxylate dehydrogenase: putA (PSJM300_00615).
ATP + Glycerol <=> ADP + sn-Glycerol 3-phosphate (R00847, EC 2.7.1.30). Catalysed by glycerol kinase: PSJM300_13700.
CDP-diacylglycerol <=> Phosphatidylserine. CDP-diacylglycerol + L-Serine <=> CMP + Phosphatidylserine (R01800, EC 2.7.8.8). Catalysed by CDP-diacylglycerol---serine O-phosphatidyltransferase: PSJM300_04330.
Phosphatidylserine <=> Phosphatidylethanolamine. Phosphatidylserine <=> Phosphatidylethanolamine + CO2 (R02055, EC 4.1.1.65). Catalysed by phosphatidylserine decarboxylase: psd (PSJM300_17295).

This pathway is Biosynthesis of secondary metabolites - Stutzerimonas stutzeri DSM 10701.
KEGG pathway psj01110
